EMBL GEMs Oceanobacillus picturae S1: Purine and Pyrimidine Biosynthesis
Organism: Oceanobacillus picturae S1
19 reactions and 20 genes.
The model file names no subsystems; reactions are grouped by the subsystem or pathway that their identifiers have in BiGG, VMH, KEGG or MetaCyc, so a group may be only a fragment of its pathway.

1. Aspartate carbamoyltransferase, EC 2.1.3.2
   L-Aspartate + Carbamoyl phosphate -> N-Carbamoyl-L-aspartate + H+ + Phosphate  (cytosol)
   Genes: WP_036573202.1

2. Dihydroorotase, EC 3.5.2.3
   (S)-Dihydroorotate + H2O <-> N-Carbamoyl-L-aspartate + H+  (cytosol)
   Genes: WP_036573201.1

3. CTP synthase (glutamine), EC 6.3.4.2
   ATP + L-Glutamine + H2O + UTP -> ADP + CTP + L-Glutamate + 2 H+ + Phosphate  (cytosol)
   Genes: WP_036578153.1 or WP_036578514.1

4. Dihydoorotic acid dehydrogenase  irreversible, EC 1.3.99.11
   (S)-Dihydroorotate + O2 -> Hydrogen peroxide + Orotate  (cytosol)
   Genes: WP_036573190.1 and WP_036573192.1

5. Orotate phosphoribosyltransferase, EC 2.4.2.10
   Orotidine 5'-phosphate + Diphosphate <-> Orotate + 5-Phospho-alpha-D-ribose 1-diphosphate  (cytosol)
   Genes: WP_036573178.1

6. Glutamine phosphoribosyldiphosphate amidotransferase, EC 2.4.2.14
   L-Glutamine + H2O + 5-Phospho-alpha-D-ribose 1-diphosphate -> L-Glutamate + Diphosphate + 5-Phospho-beta-D-ribosylamine  (cytosol)
   Genes: WP_036577544.1

7. Phosphoribosylglycinamide synthase, EC 6.3.4.13
   ATP + Glycine + 5-Phospho-beta-D-ribosylamine <-> ADP + N1-(5-Phospho-D-ribosyl)glycinamide + H+ + Phosphate  (cytosol)
   Genes: WP_036577265.1

8. Phosphoribosylglycinamide formyltransferase, EC 2.1.2.2
   10-Formyltetrahydrofolate + N1-(5-Phospho-D-ribosyl)glycinamide <-> N2-Formyl-N1-(5-phospho-D-ribosyl)glycinamide + H+ + 5,6,7,8-Tetrahydrofolate  (cytosol)
   Genes: WP_036577263.1

9. Phosphoribosylformylglycinamidine synthase, EC 6.3.5.3
   ATP + N2-Formyl-N1-(5-phospho-D-ribosyl)glycinamide + L-Glutamine + H2O -> ADP + 2-(Formamido)-N1-(5-phospho-D-ribosyl)acetamidine + L-Glutamate + H+ + Phosphate  (cytosol)
   Genes: WP_036578153.1

10. Phosphoribosylaminoimidazolecarboxamide formyltransferase, EC 2.1.2.3
   10-Formyltetrahydrofolate + 5-Amino-1-(5-Phospho-D-ribosyl)imidazole-4-carboxamide <-> 5-Formamido-1-(5-phospho-D-ribosyl)imidazole-4-carboxamide + 5,6,7,8-Tetrahydrofolate  (cytosol)
   Genes: WP_036577264.1

11. Orotidine-5'-phosphate decarboxylase, EC 4.1.1.23
   H+ + Orotidine 5'-phosphate -> CO2 + UMP  (cytosol)
   Genes: WP_036573180.1

12. Phosphoribosylaminoimidazolesuccinocarboxamide synthase, EC 6.3.2.6
   5-amino-1-(5-phospho-D-ribosyl)imidazole-4-carboxylate + L-Aspartate + ATP -> (S)-2-[5-Amino-1-(5-phospho-D-ribosyl)imidazole-4-carboxamido]succinate + ADP + H+ + Phosphate  (cytosol)
   Genes: WP_036577258.1

13. Adenylosuccinate lyase, EC 4.3.2.2
   (S)-2-[5-Amino-1-(5-phospho-D-ribosyl)imidazole-4-carboxamido]succinate <-> 5-Amino-1-(5-Phospho-D-ribosyl)imidazole-4-carboxamide + Fumarate  (cytosol)
   Genes: WP_036577257.1

14. Adenylsuccinate lyase, EC 4.3.2.2
   N6-(1,2-Dicarboxyethyl)-AMP <-> AMP + Fumarate  (cytosol)
   Genes: WP_036577257.1

15. Adenylosuccinate synthase, EC 6.3.4.4
   L-Aspartate + GTP + IMP -> N6-(1,2-Dicarboxyethyl)-AMP + GDP + 2 H+ + Phosphate  (cytosol)
   Genes: WP_036578075.1

16. Guanylate kinase  GMPdATP, EC 2.7.4.8
   DATP + GMP <-> DADP + GDP  (cytosol)
   Genes: WP_036573160.1

17. GMP reductase, EC 1.7.1.7
   GMP + 2 H+ + Nicotinamide adenine dinucleotide phosphate - reduced -> IMP + Nicotinamide adenine dinucleotide phosphate + Ammonium  (cytosol)
   Genes: WP_036577856.1

18. IMP dehydrogenase, EC 1.1.1.205
   H2O + IMP + Nicotinamide adenine dinucleotide -> H+ + Nicotinamide adenine dinucleotide - reduced + Xanthosine 5'-phosphate  (cytosol)
   Genes: WP_036572912.1 or WP_036578127.1

19. GMP synthase, EC 6.3.5.2
   ATP + L-Glutamine + H2O + Xanthosine 5'-phosphate -> AMP + L-Glutamate + GMP + 2 H+ + Diphosphate  (cytosol)
   Genes: WP_036577238.1

Genes: WP_036577257.1, WP_036578075.1, WP_036577264.1, WP_036573202.1, WP_036578153.1, WP_036578514.1, WP_036573190.1, WP_036573192.1, WP_036573201.1, WP_036577263.1, WP_036573160.1, WP_036577544.1, WP_036577856.1, WP_036577238.1, WP_036572912.1, WP_036578127.1, WP_036573180.1, WP_036573178.1, WP_036577265.1, WP_036577258.1